# Ubiquinone and other terpenoid-quinone biosynthesis - Listeria monocytogenes serotype 4b LL195
KEGG pathway lmog00130
Organism: Listeria monocytogenes serotype 4b LL195 (Prokaryotes > Bacteria > Bacilli > Listeria)
Derived from the reference map by orthology, which does not show that the pathway is active here.
Class: Metabolism > Metabolism of cofactors and vitamins

[Menaquinone biosynthesis, chorismate (+ polyprenyl-PP) => menaquinol (module M00116, complete in this genome)]
Step 1: Chorismate <=> Isochorismate (R01717, EC 5.4.4.2). Catalysed by menaquinone-specific isochorismate synthase: menF (BN389_17040).
Step 2: Isochorismate => 2-Succinyl-5-enolpyruvyl-6-hydroxy-3-cyclohexene-1-carboxylate. Isochorismate + 2-Oxoglutarate <=> 2-Succinyl-5-enolpyruvyl-6-hydroxy-3-cyclohexene-1-carboxylate + CO2 (R08165, EC 2.2.1.9). Catalysed by 2-succinyl-5-enolpyruvyl-6-hydroxy-3-cyclohexene-1-carboxylate synthase: menD (BN389_17030).
Step 3: 2-Succinyl-5-enolpyruvyl-6-hydroxy-3-cyclohexene-1-carboxylate => (1R,6R)-6-Hydroxy-2-succinylcyclohexa-2,4-diene-1-carboxylate. 2-Succinyl-5-enolpyruvyl-6-hydroxy-3-cyclohexene-1-carboxylate <=> (1R,6R)-6-Hydroxy-2-succinylcyclohexa-2,4-diene-1-carboxylate + Pyruvate (R08166, EC 4.2.99.20). Catalysed by 2-succinyl-6-hydroxy-2,4-cyclohexadiene-1-carboxylate synthase: ytxM (BN389_17020).
Step 4: (1R,6R)-6-Hydroxy-2-succinylcyclohexa-2,4-diene-1-carboxylate => 2-Succinylbenzoate. 2-Succinylbenzoate + H2O <=> (1R,6R)-6-Hydroxy-2-succinylcyclohexa-2,4-diene-1-carboxylate (R04031, EC 4.2.1.113). Catalysed by o-succinylbenzoate synthase: menC (BN389_24830).
Step 5: 2-Succinylbenzoate => 2-Succinylbenzoyl-CoA. ATP + 2-Succinylbenzoate + CoA <=> AMP + Diphosphate + 2-Succinylbenzoyl-CoA (R04030, EC 6.2.1.26). Catalysed by o-succinylbenzoate---CoA ligase: menE (BN389_17000).
Step 6: 2-Succinylbenzoyl-CoA <=> 1,4-Dihydroxy-2-naphthoyl-CoA. 2-Succinylbenzoyl-CoA <=> 1,4-Dihydroxy-2-naphthoyl-CoA + H2O (R07263, EC 4.1.3.36). Catalysed by naphthoate synthase: menB (BN389_17010).
Step 7: 1,4-Dihydroxy-2-naphthoyl-CoA => 1,4-Dihydroxy-2-naphthoate. 1,4-Dihydroxy-2-naphthoyl-CoA + H2O <=> 1,4-Dihydroxy-2-naphthoate + CoA (R07262, EC 3.1.2.28). Catalysed by 1,4-dihydroxy-2-naphthoyl-CoA hydrolase: yuxO (BN389_23520).
Step 8: 1,4-Dihydroxy-2-naphthoate + all-trans-Polyprenyl diphosphate => Demethylmenaquinol. all-trans-Polyprenyl diphosphate + 1,4-Dihydroxy-2-naphthoate <=> Demethylmenaquinol + Diphosphate + CO2 (R10757, EC 2.5.1.74). Catalysed by 1,4-dihydroxy-2-naphthoate polyprenyltransferase: menA (BN389_17050).
Step 9: Demethylmenaquinol => Menaquinol. Demethylmenaquinol + S-Adenosyl-L-methionine <=> Menaquinol + S-Adenosyl-L-homocysteine (R09736, EC 2.1.1.163). Catalysed by demethylmenaquinone methyltransferase / 2-methoxy-6-polyprenyl-1,4-benzoquinol methylase: ubiE_2 (BN389_19560).

[Further reactions]
  2-Methoxy-6-all-trans-polyprenyl-1,4-benzoquinol => 5-Methoxy-2-methyl-3-(all-trans-polyprenyl)benzene-1,4-diol. S-Adenosyl-L-methionine + 2-Methoxy-6-all-trans-polyprenyl-1,4-benzoquinol <=> S-Adenosyl-L-homocysteine + 5-Methoxy-2-methyl-3-(all-trans-polyprenyl)benzene-1,4-diol (R09737, EC 2.1.1.201). Catalysed by demethylmenaquinone methyltransferase / 2-methoxy-6-polyprenyl-1,4-benzoquinol methylase: ubiE_2.
  Phylloquinone => Phylloquinol. Phylloquinone + NADH + H+ <=> Phylloquinol + NAD+ (R03816, EC 1.6.5.2). Catalysed by NAD(P)H dehydrogenase (quinone): NQO1 (BN389_18160); NAD(P)H dehydrogenase (quinone): qorB (BN389_04810).
  Menaquinone => Menaquinol. Menaquinone + H+ + NADH <=> Menaquinol + NAD+ (R02964, EC 1.6.5.2). Catalysed by NAD(P)H dehydrogenase (quinone): NQO1; NAD(P)H dehydrogenase (quinone): qorB.
  2-Polyprenyl-6-methoxy-1,4-benzoquinone + S-Adenosyl-L-methionine <=> 2-Polyprenyl-3-methyl-6-methoxy-1,4-benzoquinone + S-Adenosyl-L-homocysteine (R08774). Catalysed by demethylmenaquinone methyltransferase / 2-methoxy-6-polyprenyl-1,4-benzoquinol methylase: ubiE_2.

[Modules complete in this genome]
  Menaquinone biosynthesis, chorismate (+ polyprenyl-PP) => menaquinol (M00116)
